Naphthalene degradation in Limosilactobacillus secaliphilus
Subsystem of Lactobacillus secaliphilus strain DSM 17896 (Tjmoutinho/Lactobacillus), a genome-scale metabolic model of Limosilactobacillus secaliphilus. It holds 7 reactions and 6 genes.
The model file names no subsystems; reactions are grouped by the subsystem or pathway that their identifiers have in BiGG, VMH, KEGG or MetaCyc, so a group may be only a fragment of its pathway.

1. rxn04723, EC 1.2.1.-
   H2O + NAD + 3-Methylsalicylaldehyde <=> NADH + 2 H+ + 3-Methylsalicylate  (cytosol)
   Genes: 396268_._3_._peg_._906

2. (2-naphthyl)methanol:NAD+ oxidoreductase, EC 1.1.1.1
   NAD + (2-Naphthyl)methanol <=> NADH + H+ + 2-Naphthaldehyde  (cytosol)
   Genes: 396268_._3_._peg_._1149 or 396268_._3_._peg_._1342 or 396268_._3_._peg_._737 or 396268_._3_._peg_._778 or 396268_._3_._peg_._797

3. rxn04737, EC 1.2.1.-
   H2O + NAD + 2-Naphthaldehyde <=> NADH + 2 H+ + 2-Naphthoic acid  (cytosol)
   Genes: 396268_._3_._peg_._906

4. salicylaldehyde:NAD+ oxidoreductase, EC 1.2.1.-, 1.2.1.65
   H2O + NAD + Salicylaldehyde <=> NADH + 2 H+ + SALC  (cytosol)
   Genes: 396268_._3_._peg_._906

5. 1-hydroxymethylnaphthalene:NAD+ oxidoreductase, EC 1.1.1.1
   NAD + 1-Naphthalenemethanol <=> NADH + H+ + 1-Naphthaldehyde  (cytosol)
   Genes: 396268_._3_._peg_._1149 or 396268_._3_._peg_._1342 or 396268_._3_._peg_._737 or 396268_._3_._peg_._778 or 396268_._3_._peg_._797

6. rxn04727, EC 1.2.1.-
   H2O + NAD + 1-Naphthaldehyde <=> NADH + 2 H+ + 1-Naphthoic acid  (cytosol)
   Genes: 396268_._3_._peg_._906

7. rxn04744, EC 1.2.1.-
   H2O + NAD + 4-Hydroxymethylsalicylaldehyde <=> NADH + 2 H+ + 4-Hydroxymethylsalicylate  (cytosol)
   Genes: 396268_._3_._peg_._906